Cardiolipin Biosynthesis CL(i-12:0/i-19:0/a-13:0/i-16:0)[rac] (SMP0470545)

Organism: Homo sapiens
Category: Metabolite Pathway / Metabolic

Summary:
Cardiolipin (CL) is an important component of the inner mitochondrial membrane where it constitutes about 20% of the total lipid composition. It is essential for the optimal function of numerous enzymes that are involved in mitochondrial energy metabolism (Wikipedia). Cardiolipin biosynthesis occurs mainly in the mitochondria, but there also exists an alternative synthesis route for CDP-diacylglycerol that takes place in the endoplasmic reticulum. This second route may supplement this pathway. All membrane-localized enzymes are coloured dark green in the image. First, dihydroxyacetone phosphate (or glycerone phosphate) from glycolysis is used by the cytosolic enzyme glycerol-3-phosphate dehydrogenase [NAD(+)] to synthesize sn-glycerol 3-phosphate. Second, the mitochondrial outer membrane enzyme glycerol-3-phosphate acyltransferase esterifies an acyl-group to the sn-1 position of sn-glycerol 3-phosphate to form 1-acyl-sn-glycerol 3-phosphate (lysophosphatidic acid or LPA). Third, the enzyme 1-acyl-sn-glycerol-3-phosphate acyltransferase converts LPA into phosphatidic acid (PA or 1,2-diacyl-sn-glycerol 3-phosphate) by esterifying an acyl-group to the sn-2 position of the glycerol backbone. PA is then transferred to the inner mitochondrial membrane to continue cardiolipin synthesis. Fourth, magnesium-dependent phosphatidate cytidylyltransferase catalyzes the conversion of PA into CDP-diacylglycerol. Fifth, CDP-diacylglycerol--glycerol-3-phosphate 3-phosphatidyltransferase synthesizes phosphatidylglycerophosphate (PGP). Sixth, phosphatidylglycerophosphatase and protein-tyrosine phosphatase dephosphorylates PGP to form phosphatidylglycerol (PG). Last, cardiolipin synthase catalyzes the synthesis of cardiolipin by transferring a phosphatidyl group from a second CDP-diacylglycerol to PG. It requires a divalent metal cation cofactor.

References:
PMID 16678169, PMID 21173190, PMID 22409430, PMID 16460752, PMID 24549054, PMID 7772607, PMID 14702039, PMID 17974005